One subsystem of blankName (JBiaggi/GECKO), a genome-scale metabolic model of Yarrowia lipolytica CLIB122: 16 reactions and 9 genes.

reaction | equation | compartment | EC | gene rule | PMID
acylation of GPI inositol at 2 position, GPI-anchor assembly, step 3 | 6-(alpha-D-glucosaminyl)-1-phosphatidyl-1D-myo-inositol [endoplasmic reticulum] + palmitoyl-CoA [endoplasmic reticulum] + 6.98454 prot_Q6CAW6 [cytoplasm] -> 6-(alpha-D-glucosaminyl)-O-acyl-1-phosphatidyl-1D-myo-inositol [endoplasmic reticulum] + CoA [endoplasmic reticulum] | several | - | YALI0C23793g | -
acylation of GPI inositol at 2 position, GPI-anchor assembly, step 3 (reversible) | 6-(alpha-D-glucosaminyl)-O-acyl-1-phosphatidyl-1D-myo-inositol [endoplasmic reticulum] + CoA [endoplasmic reticulum] + 13.0472 prot_Q6CAW6 [cytoplasm] -> 6-(alpha-D-glucosaminyl)-1-phosphatidyl-1D-myo-inositol [endoplasmic reticulum] + palmitoyl-CoA [endoplasmic reticulum] | several | - | YALI0C23793g | -
GPI-anchor assembly, step 2 (reversible) | H+_p+1 [endoplasmic reticulum] + 6-(alpha-D-glucosaminyl)-1-phosphatidyl-1D-myo-inositol [endoplasmic reticulum] + acetate [endoplasmic reticulum] + 0.256757 prot_Q6C513 [cytoplasm] -> H2O [endoplasmic reticulum] + 6-(N-acetyl-alpha-D-glucosaminyl)-1-phosphatidyl-1D-myo-inositol [endoplasmic reticulum] | several | - | YALI0E21934g | -
GPI-anchor assembly, step 2 | H2O [endoplasmic reticulum] + 6-(N-acetyl-alpha-D-glucosaminyl)-1-phosphatidyl-1D-myo-inositol [endoplasmic reticulum] + 0.342098 prot_Q6C513 [cytoplasm] -> H+_p+1 [endoplasmic reticulum] + 6-(alpha-D-glucosaminyl)-1-phosphatidyl-1D-myo-inositol [endoplasmic reticulum] + acetate [endoplasmic reticulum] | several | - | YALI0E21934g | -
GPI-anchor assembly, step 5 | 6-(alpha-D-glucosaminyl)-O-acyl-1-phosphatidyl-1D-myo-inositol [endoplasmic reticulum] + dolichyl D-mannosyl phosphate_C26H47O9P(C5H8)n [endoplasmic reticulum] + 0.0251947 prot_Q6C5K1 [cytoplasm] + 0.0196434 prot_Q6CGA3 [cytoplasm] -> dolichyl phosphate_C20H37O4P(C5H8)n [endoplasmic reticulum] + 6-O-[alpha-D-mannosyl-(1-4)-alpha-D-glucosaminyl]-O-acyl-1-phosphatidyl-1D-myo-inositol [endoplasmic reticulum] | several | - | YALI0A20922g and YALI0E17391g | -
GPI-anchor assembly, step 5 (reversible) | dolichyl phosphate_C20H37O4P(C5H8)n [endoplasmic reticulum] + 6-O-[alpha-D-mannosyl-(1-4)-alpha-D-glucosaminyl]-O-acyl-1-phosphatidyl-1D-myo-inositol [endoplasmic reticulum] + 0.0251947 prot_Q6C5K1 [cytoplasm] + 0.0196434 prot_Q6CGA3 [cytoplasm] -> 6-(alpha-D-glucosaminyl)-O-acyl-1-phosphatidyl-1D-myo-inositol [endoplasmic reticulum] + dolichyl D-mannosyl phosphate_C26H47O9P(C5H8)n [endoplasmic reticulum] | several | - | YALI0A20922g and YALI0E17391g | -
GPI-anchor assembly, step 7 | dolichyl D-mannosyl phosphate_C26H47O9P(C5H8)n [endoplasmic reticulum] + 6-O-{2-O-[(2-aminoethyl)phosphoryl]-alpha-D-mannosyl-(1-4)-alpha-D-glucosaminyl}-O-acyl-1-phosphatidyl-1D-myo-inositol [endoplasmic reticulum] + 0.0173869 prot_Q6C216 [cytoplasm] -> dolichyl phosphate_C20H37O4P(C5H8)n [endoplasmic reticulum] + 6-O-{alpha-D-mannosyl-(1-6)-2-O-[(2-aminoethyl)phosphoryl]-alpha-D-mannosyl-(1-4)-alpha-D-glucosaminyl}-O-acyl-1-phosphatidyl-1D-myo-inositol [endoplasmic reticulum] | several | - | YALI0F11649g | -
GPI-anchor assembly, step 7 (reversible) | dolichyl phosphate_C20H37O4P(C5H8)n [endoplasmic reticulum] + 6-O-{alpha-D-mannosyl-(1-6)-2-O-[(2-aminoethyl)phosphoryl]-alpha-D-mannosyl-(1-4)-alpha-D-glucosaminyl}-O-acyl-1-phosphatidyl-1D-myo-inositol [endoplasmic reticulum] + 0.0173869 prot_Q6C216 [cytoplasm] -> dolichyl D-mannosyl phosphate_C26H47O9P(C5H8)n [endoplasmic reticulum] + 6-O-{2-O-[(2-aminoethyl)phosphoryl]-alpha-D-mannosyl-(1-4)-alpha-D-glucosaminyl}-O-acyl-1-phosphatidyl-1D-myo-inositol [endoplasmic reticulum] | several | - | YALI0F11649g | -
GPI-anchor assembly, step 8 | dolichyl D-mannosyl phosphate_C26H47O9P(C5H8)n [endoplasmic reticulum] + 6-O-{alpha-D-mannosyl-(1-6)-2-O-[(2-aminoethyl)phosphoryl]-alpha-D-mannosyl-(1-4)-alpha-D-glucosaminyl}-O-acyl-1-phosphatidyl-1D-myo-inositol [endoplasmic reticulum] + 0.0249069 prot_Q6CAB8 [cytoplasm] -> 6-O-{alpha-D-mannosyl-(1-2)-alpha-D-mannosyl-(1-6)-2-O-[(2-aminoethyl)phosphoryl]-alpha-D-mannosyl-(1-4)-alpha-D-glucosaminyl}-O-acyl-1-phosphatidyl-1D-myo-inositol [endoplasmic reticulum] | several | - | YALI0D04202g | -
GPI-anchor assembly, step 8 (reversible) | 6-O-{alpha-D-mannosyl-(1-2)-alpha-D-mannosyl-(1-6)-2-O-[(2-aminoethyl)phosphoryl]-alpha-D-mannosyl-(1-4)-alpha-D-glucosaminyl}-O-acyl-1-phosphatidyl-1D-myo-inositol [endoplasmic reticulum] + 0.0249069 prot_Q6CAB8 [cytoplasm] -> dolichyl D-mannosyl phosphate_C26H47O9P(C5H8)n [endoplasmic reticulum] + 6-O-{alpha-D-mannosyl-(1-6)-2-O-[(2-aminoethyl)phosphoryl]-alpha-D-mannosyl-(1-4)-alpha-D-glucosaminyl}-O-acyl-1-phosphatidyl-1D-myo-inositol [endoplasmic reticulum] | several | - | YALI0D04202g | -
GPI-anchor assembly, step 9 | phosphatidylethanolamine [endoplasmic reticulum] + 6-O-{alpha-D-mannosyl-(1-2)-alpha-D-mannosyl-(1-6)-2-O-[(2-aminoethyl)phosphoryl]-alpha-D-mannosyl-(1-4)-alpha-D-glucosaminyl}-O-acyl-1-phosphatidyl-1D-myo-inositol [endoplasmic reticulum] + 5.34771 prot_Q6C741 [cytoplasm] -> 6-[6-(2-aminoethylphosphoryl)-alpha-mannosyl-(1-6)-2-(2-aminoethylphosphoryl)-alpha-mannosyl-(1-6)-alpha-2-(2-aminoethylphosphoryl)mannosyl-(1-4)-alpha-glucosaminyl]-O-acyl-1-phosphatidyl-1D-myo-inositol [endoplasmic reticulum] + diglyceride [endoplasmic reticulum] | several | - | YALI0E03960g | -
GPI-anchor assembly, step 9 (reversible) | 6-[6-(2-aminoethylphosphoryl)-alpha-mannosyl-(1-6)-2-(2-aminoethylphosphoryl)-alpha-mannosyl-(1-6)-alpha-2-(2-aminoethylphosphoryl)mannosyl-(1-4)-alpha-glucosaminyl]-O-acyl-1-phosphatidyl-1D-myo-inositol [endoplasmic reticulum] + diglyceride [endoplasmic reticulum] + 0.0040015 prot_Q6C741 [cytoplasm] -> phosphatidylethanolamine [endoplasmic reticulum] + 6-O-{alpha-D-mannosyl-(1-2)-alpha-D-mannosyl-(1-6)-2-O-[(2-aminoethyl)phosphoryl]-alpha-D-mannosyl-(1-4)-alpha-D-glucosaminyl}-O-acyl-1-phosphatidyl-1D-myo-inositol [endoplasmic reticulum] | several | - | YALI0E03960g | -
GPI-anchor assembly, step 6 | 6-O-[alpha-D-mannosyl-(1-4)-alpha-D-glucosaminyl]-O-acyl-1-phosphatidyl-1D-myo-inositol [endoplasmic reticulum] + phosphatidylethanolamine [endoplasmic reticulum] + 2.1861 prot_Q6C0Z3 [cytoplasm] -> 6-O-{2-O-[(2-aminoethyl)phosphoryl]-alpha-D-mannosyl-(1-4)-alpha-D-glucosaminyl}-O-acyl-1-phosphatidyl-1D-myo-inositol [endoplasmic reticulum] | several | - | YALI0F20570g | -
GPI-anchor assembly, step 6 (reversible) | 6-O-{2-O-[(2-aminoethyl)phosphoryl]-alpha-D-mannosyl-(1-4)-alpha-D-glucosaminyl}-O-acyl-1-phosphatidyl-1D-myo-inositol [endoplasmic reticulum] + 0.0173177 prot_Q6C0Z3 [cytoplasm] -> 6-O-[alpha-D-mannosyl-(1-4)-alpha-D-glucosaminyl]-O-acyl-1-phosphatidyl-1D-myo-inositol [endoplasmic reticulum] + phosphatidylethanolamine [endoplasmic reticulum] | several | - | YALI0F20570g | -
GPI-anchor assembly, step 9 | phosphatidylethanolamine [endoplasmic reticulum] + 6-O-{alpha-D-mannosyl-(1-2)-alpha-D-mannosyl-(1-6)-2-O-[(2-aminoethyl)phosphoryl]-alpha-D-mannosyl-(1-4)-alpha-D-glucosaminyl}-O-acyl-1-phosphatidyl-1D-myo-inositol [endoplasmic reticulum] + 5.761 prot_Q6C664 [cytoplasm] -> 6-[6-(2-aminoethylphosphoryl)-alpha-mannosyl-(1-6)-2-(2-aminoethylphosphoryl)-alpha-mannosyl-(1-6)-alpha-2-(2-aminoethylphosphoryl)mannosyl-(1-4)-alpha-glucosaminyl]-O-acyl-1-phosphatidyl-1D-myo-inositol [endoplasmic reticulum] + diglyceride [endoplasmic reticulum] | several | - | YALI0E12089g | -
GPI-anchor assembly, step 9 (reversible) | 6-[6-(2-aminoethylphosphoryl)-alpha-mannosyl-(1-6)-2-(2-aminoethylphosphoryl)-alpha-mannosyl-(1-6)-alpha-2-(2-aminoethylphosphoryl)mannosyl-(1-4)-alpha-glucosaminyl]-O-acyl-1-phosphatidyl-1D-myo-inositol [endoplasmic reticulum] + diglyceride [endoplasmic reticulum] + 0.0186429 prot_Q6C664 [cytoplasm] -> phosphatidylethanolamine [endoplasmic reticulum] + 6-O-{alpha-D-mannosyl-(1-2)-alpha-D-mannosyl-(1-6)-2-O-[(2-aminoethyl)phosphoryl]-alpha-D-mannosyl-(1-4)-alpha-D-glucosaminyl}-O-acyl-1-phosphatidyl-1D-myo-inositol [endoplasmic reticulum] | several | - | YALI0E12089g | -

Subsystem: Glycosylphosphatidylinositol (GPI)-anchor biosynthesis